Nucleotide sugar metabolism in Listeria monocytogenes
Subsystem of Listeria_monocytogenes_FSL_R2_561 (opencobra/cobratoolbox), a genome-scale metabolic model of Listeria monocytogenes. It holds 3 reactions and 3 genes.

- proton + dTTP + D-Glucose 1-phosphate -> Diphosphate + dTDP-glucose(2-) in the cytosol. glucose-1-phosphate thymidylyltransferase (EC 2.7.7.24), encoded by 393126.8.peg.1111.
- dTDP-glucose(2-) -> Water + dTDP-4-dehydro-6-deoxy-alpha-D-glucose(2-) in the cytosol. dTDPglucose 4,6-dehydratase (EC 4.2.1.46), encoded by 393126.8.peg.1113.
- dTDP-4-dehydro-6-deoxy-alpha-D-glucose(2-) -> dTDP-4-dehydro-6-deoxy-L-mannose(2-) in the cytosol. dTDP-4-dehydrorhamnose 3,5-epimerase (EC 5.1.3.13), encoded by 393126.8.peg.1112.

Genes: 393126.8.peg.1111, 393126.8.peg.1112, 393126.8.peg.1113